Glycine, serine and threonine metabolism in Fusobacterium hwasookii ChDC F174
Subsystem of 1307442.5 (emmamglass/Bacterial_Pathogens_GENRE_Database), a genome-scale metabolic model of Fusobacterium hwasookii ChDC F174. It holds 16 reactions and 21 genes.
The model file names no subsystems; reactions are grouped by the subsystem or pathway that their identifiers have in BiGG, VMH, KEGG or MetaCyc, so a group may be only a fragment of its pathway.
The model names genes by KEGG entries, such as fhw:RN87_06905. These are probably homologs, not this organism's own genes.

reaction | equation | compartment | EC | gene rule | PMID
rxn27943_c: D-Glycerate Dehydrogenase | Glycerate + NAD ⇌ Hydroxypyruvate + NADH + H+ | cytosol | 1.1.1.26, 1.1.1.29, 1.1.1.81 | fhw:RN87_06905 | -
rxn27933_c: Homoserine Dehydrogenase | L-Homoserine + NAD ⇌ L-Aspartate4-semialdehyde + NADH + H+ | cytosol | 1.1.1.3 | fhw:RN87_06595 | -
rxn27932_c: Homoserine Dehydrogenase | NADP + L-Homoserine ⇌ NADPH + H+ + L-Aspartate4-semialdehyde | cytosol | 1.1.1.3 | fhw:RN87_06595 | -
rxn33374_c: Aspartate-Semialdehyde Dehydrogenase | NADPH + H+ + 4-Phospho-L-aspartate ⇌ NADP + Phosphate + L-Aspartate4-semialdehyde | cytosol | 1.2.1.11 | fhw:RN87_06580 or kci:CKCE_0405 | -
rxn27724_c: Aspartate Kinase | ATP + L-Aspartate ⇌ 4-Phospho-L-aspartate + ADP | cytosol | 2.7.2.4 | fhw:RN87_06600 | -
rxn38153_c: ATP:L-homoserine O-phosphotransferase | ATP + L-Homoserine → O-Phospho-L-homoserine + ADP + H+ | cytosol | 2.7.1.39 | fhw:RN87_06585 or psyc:DABAL43B_2700 or fhw:RN87_06785 or hsw:Hsw_PA0101 or prw:PsycPRwf_2288 | -
rxn31088_c: O-Phospho-L-homoserine phospho-lyase (adding water) | H2O + O-Phospho-L-homoserine → Phosphate + L-Threonine | cytosol | 4.2.3.1, 4.2.99.2 | fhw:RN87_06590 or fln:FLA_4340 | -
rxn30143_c: L-serine dehydratase | L-Threonine → NH3 + 2-Oxobutyrate | cytosol | 4.3.1.19 | fhw:RN87_01980 or fhw:RN87_04700 | -
rxn35214_c: Threonine Aldolase | L-Threonine ⇌ Glycine + Acetaldehyde | cytosol | 4.1.2.5 | fhw:RN87_07310 | -
rxn38981_c: Rxn0-5234.M.Chlamyexp.L-Allo-Threonine | L-Allothreonine ⇌ Glycine + Acetaldehyde | cytosol | 4.1.2.48, 4.1.2.49, 4.1.2.5 | fhw:RN87_07310 | -
rxn30983_c: L-O-Phosphoserine phosphohydrolase | phosphoserine + H2O → Phosphate + L-Serine | cytosol | 3.1.3.3 | btw:BF38_3256 | -
rxn32961_c: L-Serine Ammonia-Lyase | L-Serine → Pyruvate + NH3 | cytosol | 4.2.1.13, 4.3.1.17, 4.3.1.19 | fhw:RN87_01980 or fhw:RN87_04700 or fhw:RN87_08525 | -
rxn33994_c: Tryptophan Synthase | L-Serine + Indoleglycerol phosphate ⇌ H2O + L-Tryptophan + Glyceraldehyde3-phosphate | cytosol | 4.2.1.20 | fhw:RN87_10065 | -
rxn06044_c: Cdp-Diacylglycerol:L-Serine 3-Phosphatidyltransferase | L-Serine + CDP-diacylglycerol ⇌ CMP + H+ + ps_BS | cytosol | 2.7.8.8 | fhw:RN87_07845 | -
rxn01142_c: Creatine amidinohydrolase | Creatine + H2O → Urea + Sarcosine | cytosol | 3.5.3.3 | oar:OA238_c34120 | -
rxn31075_c: SARCOX-RXN | Sarcosine + H2O + O2 → Formaldehyde + H2O2 + Glycine | cytosol | 1.5.3.1 | ctc:CTC_02435 | -